Pathway: Phenylalanine metabolism - Mycobacterium avium subsp. paratuberculosis MAP4
KEGG pathway mao00360
Organism: Mycobacterium avium subsp. paratuberculosis MAP4 (Prokaryotes > Bacteria > Actinomycetota > Mycobacterium)
Genes are placed on KEGG's reference pathway by orthology. The organism may not use every step.
Only part of this genome's gene assignments is listed here.
Class: Metabolism > Amino acid metabolism

Trans-cinnamate degradation, trans-cinnamate => acetyl-CoA (module M00545, complete in this genome)
1. trans-Cinnamate => cis-3-(3-Carboxyethenyl)-3,5-cyclohexadiene-1,2-diol. trans-Cinnamate + Oxygen + NADH + H+ <=> cis-3-(3-Carboxyethenyl)-3,5-cyclohexadiene-1,2-diol + NAD+ (R06783, EC 1.14.12.19). Catalysed by 3-phenylpropionate/trans-cinnamate dioxygenase ferredoxin reductase component: MAP4_2260.
2. cis-3-(3-Carboxyethenyl)-3,5-cyclohexadiene-1,2-diol => trans-2,3-Dihydroxycinnamate. Reaction R06785.
3. From the substrate of step 1: trans-Cinnamate => trans-3-Hydroxycinnamate. Reaction R06781.
4. trans-3-Hydroxycinnamate => trans-2,3-Dihydroxycinnamate. trans-3-Hydroxycinnamate + Oxygen + NADH + H+ <=> trans-2,3-Dihydroxycinnamate + H2O + NAD+ (R06787, EC 1.14.13.127). Catalysed by 3-(3-hydroxy-phenyl)propionate hydroxylase: MAP4_3170.
5. trans-2,3-Dihydroxycinnamate => 2-Hydroxy-6-ketononatrienedioate. trans-2,3-Dihydroxycinnamate + Oxygen <=> 2-Hydroxy-6-ketononatrienedioate (R06788, EC 1.13.11.16). Catalysed by 2,3-dihydroxyphenylpropionate 1,2-dioxygenase: MAP4_3169.
6. 2-Hydroxy-6-ketononatrienedioate => 2-Hydroxy-2,4-pentadienoate. 2-Hydroxy-6-ketononatrienedioate + H2O <=> 2-Hydroxy-2,4-pentadienoate + Fumarate (R06789, EC 3.7.1.14). Catalysed by 2-hydroxy-6-oxonona-2,4-dienedioate hydrolase: MAP4_3121, MAP4_3171.
7. 2-Hydroxy-2,4-pentadienoate => 4-Hydroxy-2-oxopentanoate. 2-Hydroxy-2,4-pentadienoate + H2O <=> 4-Hydroxy-2-oxopentanoate (R02601, EC 4.2.1.80). Catalysed by 2-keto-4-pentenoate hydratase: MAP4_3336.
8. 4-Hydroxy-2-oxopentanoate => Acetaldehyde. Acetaldehyde + Pyruvate <=> 4-Hydroxy-2-oxopentanoate (R00750, EC 4.1.3.39). Catalysed by 4-hydroxy 2-oxovalerate aldolase: MAP4_3334.
9. Acetaldehyde <=> Acetyl-CoA. Acetaldehyde + CoA + NAD+ <=> Acetyl-CoA + NADH + H+ (R00228, EC 1.2.1.10). Catalysed by acetaldehyde dehydrogenase: MAP4_3335.

Further reactions
2-(1,2-Epoxy-1,2-dihydrophenyl)acetyl-CoA <=> 2-Oxepin-2(3H)-ylideneacetyl-CoA (R09837, EC 5.3.3.18). Catalysed by 2-(1,2-epoxy-1,2-dihydrophenyl)acetyl-CoA isomerase: MAP4_1426.
3-Oxo-5,6-dehydrosuberyl-CoA => 5-Carboxy-2-pentenoyl-CoA. 3-Oxo-5,6-dehydrosuberyl-CoA + CoA <=> 5-Carboxy-2-pentenoyl-CoA + Acetyl-CoA (R09839, EC 2.3.1.223). Catalysed by 2-(1,2-epoxy-1,2-dihydrophenyl)acetyl-CoA isomerase: MAP4_1426.
5-Carboxy-2-pentenoyl-CoA => (3S)-3-Hydroxyadipyl-CoA. 5-Carboxy-2-pentenoyl-CoA + H2O <=> (3S)-3-Hydroxyadipyl-CoA (R06942, EC 4.2.1.17). Catalysed by enoyl-CoA hydratase: MAP4_0711, MAP4_1517, MAP4_2656, MAP4_2840.
(3S)-3-Hydroxyadipyl-CoA => 3-Oxoadipyl-CoA. (3S)-3-Hydroxyadipyl-CoA + NAD+ <=> 3-Oxoadipyl-CoA + NADH + H+ (R06941, EC 1.1.1.157). Catalysed by 3-hydroxybutyryl-CoA dehydrogenase: MAP4_4078.
3-(2,3-Dihydroxyphenyl)propanoate => 2-Hydroxy-6-oxonona-2,4-diene-1,9-dioate. 3-(2,3-Dihydroxyphenyl)propanoate + Oxygen <=> 2-Hydroxy-6-oxonona-2,4-diene-1,9-dioate (R04376, EC 1.13.11.16). Catalysed by 2,3-dihydroxyphenylpropionate 1,2-dioxygenase: MAP4_3169.
2-Hydroxy-6-oxonona-2,4-diene-1,9-dioate => Succinate + 2-Hydroxy-2,4-pentadienoate. 2-Hydroxy-2,4-pentadienoate + Succinate <=> 2-Hydroxy-6-oxonona-2,4-diene-1,9-dioate + H2O (R02603, EC 3.7.1.14). Catalysed by 2-hydroxy-6-oxonona-2,4-dienedioate hydrolase: MAP4_3121, MAP4_3171.
3-(3-Hydroxyphenyl)propanoic acid => 3-(2,3-Dihydroxyphenyl)propanoate. 3-(3-Hydroxyphenyl)propanoic acid + Oxygen + NADH + H+ <=> 3-(2,3-Dihydroxyphenyl)propanoate + H2O + NAD+ (R06786, EC 1.14.13.127). Catalysed by 3-(3-hydroxy-phenyl)propionate hydroxylase: MAP4_3170.
Phenylpropanoate => cis-3-(Carboxy-ethyl)-3,5-cyclo-hexadiene-1,2-diol. Phenylpropanoate + Oxygen + NADH + H+ <=> cis-3-(Carboxy-ethyl)-3,5-cyclo-hexadiene-1,2-diol + NAD+ (R06782, EC 1.14.12.19). Catalysed by 3-phenylpropionate/trans-cinnamate dioxygenase ferredoxin reductase component: MAP4_2260.
Phenylpyruvate <=> L-Phenylalanine. L-Phenylalanine + 2-Oxoglutarate <=> Phenylpyruvate + L-Glutamate (R00694, EC 2.6.1.9). Catalysed by histidinol-phosphate aminotransferase: MAP4_1842, MAP4_2554, MAP4_3619, MAP4_4336.
Phenylacetaldehyde <=> Phenylacetic acid. Phenylacetaldehyde + NAD+ + H2O <=> Phenylacetic acid + NADH + H+ (R02536, EC 1.2.1.39). Catalysed by phenylacetaldehyde dehydrogenase: MAP4_1740.
2-Phenylacetamide => Phenylacetic acid. 2-Phenylacetamide + H2O <=> Phenylacetic acid + Ammonia (R02540, EC 3.5.1.4). Catalysed by amidase: MAP4_0850, MAP4_1313, MAP4_1679, MAP4_3284.
L-Phenylalanine => 2-Phenylacetamide. L-Phenylalanine + Oxygen <=> 2-Phenylacetamide + CO2 (R00698, EC 1.11.1.21). Catalysed by catalase-peroxidase: MAP4_2168.
Phenethylamine <=> Phenylacetaldehyde. Phenethylamine + Oxygen + H2O <=> Phenylacetaldehyde + Ammonia + Hydrogen peroxide (R02613, EC 1.4.3.4). Catalysed by monoamine oxidase: MAP4_0560.

Modules complete in this genome
Trans-cinnamate degradation, trans-cinnamate => acetyl-CoA (M00545)
